Recon 2.2 (macsbio/efmviz): Fatty acid synthesis
Organism: an organism or community that the file does not name
196 reactions and 17 genes.

reaction | equation | compartment | EC | gene rule | PMID
DESAT18_10: fatty acyl-CoA desaturase (n-C18:2CoA -> n-C18:3CoA) | alpha-linolenoyl-CoA => (6Z,9Z,12Z,15Z)-octadecatetraenoyl-CoA(4-) | cytoplasm | 1.14.19.1 | HGNC:3575 | -
FAEL184: fatty-acyl-CoA elongation (n-C20:4CoA) | malonyl-CoA(5-) + (6Z,9Z,12Z,15Z)-octadecatetraenoyl-CoA(4-) => (8Z,11Z,14Z,17Z)-icosatetraenoyl-CoA(4-) | cytoplasm | 2.3.1.86 | HGNC:14415 or HGNC:14416 or HGNC:15829 or HGNC:21308 | -
DESAT20_2: fatty acyl-CoA desaturase (n-C20:4CoA -> n-C20:5CoA) | (8Z,11Z,14Z,17Z)-icosatetraenoyl-CoA(4-) => (5Z,8Z,11Z,14Z,17Z)-icosapentaenoyl-CoA(4-) | cytoplasm | 1.14.19.1 | HGNC:3574 | -
FAEL205: fatty-acyl-CoA elongation (n-C20:5CoA) | malonyl-CoA(5-) + (5Z,8Z,11Z,14Z,17Z)-icosapentaenoyl-CoA(4-) => (7Z,10Z,13Z,16Z,19Z)-docosapentaenoyl-CoA(4-) | cytoplasm | 2.3.1.86 | HGNC:14415 or HGNC:14416 or HGNC:15829 or HGNC:21308 | -
DESAT18_9: fatty acyl-CoA desaturase (n-C18:2CoA -> n-C18:3CoA) | linoleoyl-CoA => gamma-linolenoyl-CoA(4-) | cytoplasm | 1.14.99.25 | HGNC:3574 or HGNC:3575 | -
FAEL183: fatty-acyl-CoA elongation (n-C18:3CoA) | gamma-linolenoyl-CoA(4-) + malonyl-CoA(5-) => all-cis-icosa-8,11,14-trienoyl-CoA | cytoplasm | 2.3.1.86 | HGNC:14415 or HGNC:14416 or HGNC:15829 or HGNC:21308 | -
DESAT20_1: fatty acyl-CoA desaturase (n-C20:3CoA -> n-C20:4CoA) | all-cis-icosa-8,11,14-trienoyl-CoA => arachidonoyl-CoA(4-) | cytoplasm | 1.14.19.1 | HGNC:3574 | -
FAEL204: fatty-acyl-CoA elongation (n-C20:4CoA) | arachidonoyl-CoA(4-) + malonyl-CoA(5-) => (7Z,10Z,13Z,16Z)-docosatetraenoyl-CoA(4-) | cytoplasm | 2.3.1.86 | HGNC:14415 or HGNC:14416 or HGNC:15829 or HGNC:21308 | -
DESAT22_1p: fatty acyl-CoA desaturase (n-C22:4CoA -> n-C22:5CoA) | (7Z,10Z,13Z,16Z)-docosatetraenoyl-CoA(4-) => docosa-4,7,10,13,16-pentaenoyl coenzyme A | peroxisome | 1.14.19.1 | - | -
DESAT22_2p: fatty acyl-CoA desaturase (n-C22:5CoA -> n-C22:6CoA) | (7Z,10Z,13Z,16Z,19Z)-docosapentaenoyl-CoA(4-) => docosahexaenoyl-CoA(4-) | peroxisome | 1.14.19.1 | - | -
DESAT24_1: fatty acyl-CoA desaturase (n-C24:5CoA -> n-C24:6CoA) | (6Z,9Z,12Z,15Z,18Z)-tetracosapentaenoyl-CoA => (6Z,9Z,12Z,15Z,18Z,21Z)-tetracosahexaenoyl-CoA(4-) | cytoplasm | 1.14.99.25 | HGNC:3575 | -
FAS80COA_L: fatty acyl-CoA synthase (n-C8:0CoA), lumped reaction | acetyl-CoA(4-) + 3 malonyl-CoA(5-) => octanoyl-CoA(4-) | cytoplasm | 2.3.1.86 | HGNC:3594 | -
FAS100COA: fatty acyl-CoA synthase (n-C10:0CoA) | malonyl-CoA(5-) + octanoyl-CoA(4-) => decanoyl-CoA(4-) | cytoplasm | 2.3.1.86 | (HGNC:14416 and HGNC:15829 and HGNC:21308 and HGNC:3594) or HGNC:3594 | -
FAS120COA: fatty-acyl-CoA synthase (n-C12:0CoA) | decanoyl-CoA(4-) + malonyl-CoA(5-) => lauroyl-CoA(4-) | cytoplasm | 2.3.1.86 | (HGNC:14416 and HGNC:15829 and HGNC:21308 and HGNC:3594) or HGNC:3594 | -
FAS140COA: fatty-acyl-CoA synthase (n-C14:0CoA) | lauroyl-CoA(4-) + malonyl-CoA(5-) => myristoyl-CoA(4-) | cytoplasm | 2.3.1.86 | (HGNC:14416 and HGNC:15829 and HGNC:21308 and HGNC:3594) or HGNC:3594 | -
FAS160COA: fatty-acyl-CoA synthase (n-C16:0CoA) | malonyl-CoA(5-) + myristoyl-CoA(4-) => palmitoyl-CoA(4-) | cytoplasm | 2.3.1.86 | (HGNC:14416 and HGNC:15829 and HGNC:21308 and HGNC:3594) or HGNC:3594 | -
DESAT16_2: palmitoyl-CoA desaturase (n-C16:0CoA -> n-C16:1CoA) | palmitoyl-CoA(4-) => (E)-hexadec-2-enoyl-CoA(4-) | cytoplasm | 1.14.19.1 | HGNC:10571 | -
FAS180COA: fatty-acyl-CoA synthase (n-C18:0CoA) | malonyl-CoA(5-) + palmitoyl-CoA(4-) => stearoyl-CoA(4-) | cytoplasm | 2.3.1.86 | (HGNC:14416 and HGNC:15829 and HGNC:21308 and HGNC:3594) or HGNC:3594 | -
DESAT18_3: stearoyl-CoA desaturase (n-C18:0CoA -> n-C18:1CoA) | stearoyl-CoA(4-) => oleoyl-CoA(4-) | cytoplasm | 1.14.19.1 | HGNC:10571 | -
DESAT18_6: fatty acyl-CoA desaturase (n-C18:1CoA -> n-C18:2CoA) | oleoyl-CoA(4-) => linoelaidyl coenzyme A | cytoplasm | 1.14.99.25 | HGNC:3575 | -
RE3224C: RE3224 | malonyl-CoA(5-) + oleoyl-CoA(4-) => 3-oxo-11-cis-eicosenoyl-CoA | cytoplasm | - | HGNC:14415 or HGNC:14416 or HGNC:15829 or HGNC:21308 | -
RE3227C_f: RE3227 | 3-oxo-11-cis-eicosenoyl-CoA => 3(S)-hydroxy-11-cis-eicosenoyl-CoA | cytoplasm | - | - | -
RE3228C_f: RE3228 | 3(S)-hydroxy-11-cis-eicosenoyl-CoA => trans,cis-2,11-eicosadienoyl-CoA | cytoplasm | - | - | -
RE3229C_f: RE3229 | trans,cis-2,11-eicosadienoyl-CoA => 11-cis-eicosenoyl-CoA | cytoplasm | - | - | -
RE3225C: RE3225 | 11-cis-eicosenoyl-CoA + malonyl-CoA(5-) => 3-oxo-13cis-docosenoyl-CoA | cytoplasm | - | HGNC:14415 or HGNC:14416 or HGNC:15829 or HGNC:21308 | -
RE3230C_f: RE3230 | 3-oxo-13cis-docosenoyl-CoA => 3(S)-hydroxy-13cis-docosenoyl-CoA | cytoplasm | - | - | -
RE3231C_f: RE3231 | 3(S)-hydroxy-13cis-docosenoyl-CoA => trans,cis-2,13-docosadienoyl-CoA | cytoplasm | - | - | -
RE3232C_f: RE3232 | trans,cis-2,13-docosadienoyl-CoA => cis-13-docosenoyl-CoA | cytoplasm | - | - | -
RE3226C: RE3226 | cis-13-docosenoyl-CoA + malonyl-CoA(5-) => 3-oxo-cis-15-tetracosaenoyl-CoA | cytoplasm | - | HGNC:14415 or HGNC:14416 or HGNC:15829 or HGNC:21308 | -
RE3234C_f: RE3234 | 3-oxo-cis-15-tetracosaenoyl-CoA => 3(S)-hydroxy-cis-15-tetracosaenoyl-CoA | cytoplasm | - | - | -
RE3235C_f: RE3235 | 3(S)-hydroxy-cis-15-tetracosaenoyl-CoA => trans,cis-2,15-tetracosadienoyl-CoA | cytoplasm | - | - | -
RE3236C_f: RE3236 | trans,cis-2,15-tetracosadienoyl-CoA => (15Z)-tetracosenoyl-CoA(4-) | cytoplasm | - | - | -
RE3237C_f: RE3237 | (15Z)-tetracosenoyl-CoA(4-) => (15Z)-tetracosenoate | cytoplasm | - | - | -
RE3237C_b: RE3237 | (15Z)-tetracosenoate => (15Z)-tetracosenoyl-CoA(4-) | cytoplasm | - | - | -
RE3236C_b: RE3236 | (15Z)-tetracosenoyl-CoA(4-) => trans,cis-2,15-tetracosadienoyl-CoA | cytoplasm | - | - | -
RE3235C_b: RE3235 | trans,cis-2,15-tetracosadienoyl-CoA => 3(S)-hydroxy-cis-15-tetracosaenoyl-CoA | cytoplasm | - | - | -
RE3234C_b: RE3234 | 3(S)-hydroxy-cis-15-tetracosaenoyl-CoA => 3-oxo-cis-15-tetracosaenoyl-CoA | cytoplasm | - | - | -
RE3239C_f: RE3239 | cis-13-docosenoyl-CoA => erucic acid | cytoplasm | - | - | -
RE3239C_b: RE3239 | erucic acid => cis-13-docosenoyl-CoA | cytoplasm | - | - | -
RE3232C_b: RE3232 | cis-13-docosenoyl-CoA => trans,cis-2,13-docosadienoyl-CoA | cytoplasm | - | - | -
RE3231C_b: RE3231 | trans,cis-2,13-docosadienoyl-CoA => 3(S)-hydroxy-13cis-docosenoyl-CoA | cytoplasm | - | - | -
RE3230C_b: RE3230 | 3(S)-hydroxy-13cis-docosenoyl-CoA => 3-oxo-13cis-docosenoyl-CoA | cytoplasm | - | - | -
RE3238C_f: RE3238 | 11-cis-eicosenoyl-CoA => gondoic acid | cytoplasm | - | - | -
RE3238C_b: RE3238 | gondoic acid => 11-cis-eicosenoyl-CoA | cytoplasm | - | - | -
RE3229C_b: RE3229 | 11-cis-eicosenoyl-CoA => trans,cis-2,11-eicosadienoyl-CoA | cytoplasm | - | - | -
RE3228C_b: RE3228 | trans,cis-2,11-eicosadienoyl-CoA => 3(S)-hydroxy-11-cis-eicosenoyl-CoA | cytoplasm | - | - | -
RE3227C_b: RE3227 | 3(S)-hydroxy-11-cis-eicosenoyl-CoA => 3-oxo-11-cis-eicosenoyl-CoA | cytoplasm | - | - | -
RE3245C_f: RE3245 | oleoyl-CoA(4-) => oleate | cytoplasm | - | - | -
RE3245C_b: RE3245 | oleate => oleoyl-CoA(4-) | cytoplasm | - | - | -
RE3244C_b: RE3244 | oleoyl-CoA(4-) => trans,cis-2,9-octadecadienoyl-CoA | cytoplasm | - | - | -
RE3244C_f: RE3244 | trans,cis-2,9-octadecadienoyl-CoA => oleoyl-CoA(4-) | cytoplasm | - | - | -
RE3243C_b: RE3243 | trans,cis-2,9-octadecadienoyl-CoA => 3(S)-hydroxy-cis-9-octadecenoyl-CoA | cytoplasm | - | - | -
RE3243C_f: RE3243 | 3(S)-hydroxy-cis-9-octadecenoyl-CoA => trans,cis-2,9-octadecadienoyl-CoA | cytoplasm | - | - | -
RE3242C_b: RE3242 | 3(S)-hydroxy-cis-9-octadecenoyl-CoA => 3-oxo-cis-9-octadecenoyl-CoA | cytoplasm | - | - | -
RE3242C_f: RE3242 | 3-oxo-cis-9-octadecenoyl-CoA => 3(S)-hydroxy-cis-9-octadecenoyl-CoA | cytoplasm | - | - | -
DESAT18_4: stearoyl-CoA desaturase (n-C18:0CoA -> n-C18:1CoA) | stearoyl-CoA(4-) => (11E)-octadecenoyl-CoA(4-) | cytoplasm | 1.14.19.1 | HGNC:10571 | -
DESAT18_7: fatty acyl-CoA desaturase (n-C18:1CoA -> n-C18:2CoA) | (11E)-octadecenoyl-CoA(4-) => linoelaidyl coenzyme A | cytoplasm | 1.14.19.1 | HGNC:3575 | -
DESAT18_5: stearoyl-CoA desaturase (n-C18:0CoA -> n-C18:1CoA) | stearoyl-CoA(4-) => trans-2-octadecenoyl-CoA | cytoplasm | 1.14.19.1 | HGNC:10571 | -
DESAT18_8: fatty acyl-CoA desaturase (n-C18:1CoA -> n-C18:2CoA) | trans-2-octadecenoyl-CoA => linoelaidyl coenzyme A | cytoplasm | 1.14.99.25 | HGNC:3575 | -
RE0583C: RE0583 | trans-2-octadecenoyl-CoA => stearoyl-CoA(4-) | cytoplasm | - | - | -
RE0565C: RE0565 | malonyl-CoA(5-) + stearoyl-CoA(4-) => 3-oxoicosanoyl-CoA | cytoplasm | 2.3.1.199 | HGNC:14415 or HGNC:14416 or HGNC:15829 or HGNC:21308 | -
RE0566C_f: RE0566 | 3-oxoicosanoyl-CoA => 3-hydroxyicosanoyl-CoA | cytoplasm | - | - | -
RE0567C_f: RE0567 | 3-hydroxyicosanoyl-CoA => trans-eicos-2-enoyl-CoA | cytoplasm | - | - | -
RE0568C_f: RE0568 | trans-eicos-2-enoyl-CoA => icosanoyl-CoA | cytoplasm | - | - | -
RE0569C: RE0569 | icosanoyl-CoA + malonyl-CoA(5-) => 3-oxodocosanoyl-CoA | cytoplasm | - | HGNC:14415 or HGNC:14416 or HGNC:15829 or HGNC:21308 | -
RE0570C_f: RE0570 | 3-oxodocosanoyl-CoA => 3-hydroxydocosanoyl-CoA | cytoplasm | 1.1.1.330 | - | -
RE0571C_f: RE0571 | 3-hydroxydocosanoyl-CoA => trans-docos-2-enoyl-CoA | cytoplasm | 4.2.1.134 | - | -
RE0571C_b: RE0571 | trans-docos-2-enoyl-CoA => 3-hydroxydocosanoyl-CoA | cytoplasm | 4.2.1.134 | - | -
RE0570C_b: RE0570 | 3-hydroxydocosanoyl-CoA => 3-oxodocosanoyl-CoA | cytoplasm | 1.1.1.330 | - | -
RE0568C_b: RE0568 | icosanoyl-CoA => trans-eicos-2-enoyl-CoA | cytoplasm | - | - | -
RE0567C_b: RE0567 | trans-eicos-2-enoyl-CoA => 3-hydroxyicosanoyl-CoA | cytoplasm | - | - | -
RE0566C_b: RE0566 | 3-hydroxyicosanoyl-CoA => 3-oxoicosanoyl-CoA | cytoplasm | - | - | -
RE0569E: RE0569 | icosanoyl-CoA + malonyl-CoA(5-) => 3-oxodocosanoyl-CoA | extracellular space | - | - | -
RE0580L: RE0580 | malonyl-CoA(5-) + palmitoyl-CoA(4-) => 3-oxooctadecanoyl-CoA | lysosome | 2.3.1.199 | - | -
RE0580R: RE0580 | malonyl-CoA(5-) + palmitoyl-CoA(4-) => 3-oxooctadecanoyl-CoA | endoplasmic reticulum | 2.3.1.199 | - | -
RE0581R_f: RE0581 | 3-oxooctadecanoyl-CoA => 3-hydroxyoctadecanoyl-CoA | endoplasmic reticulum | 1.1.1.211, 1.1.1.330 | HGNC:14418 | -
RE0581R_b: RE0581 | 3-hydroxyoctadecanoyl-CoA => 3-oxooctadecanoyl-CoA | endoplasmic reticulum | 1.1.1.211, 1.1.1.330 | HGNC:14418 | -
RE3241C: RE3241 | palmitoleoyl-CoA(4-) + malonyl-CoA(5-) => 3-oxo-cis-9-octadecenoyl-CoA | cytoplasm | - | HGNC:14415 or HGNC:14416 or HGNC:15829 or HGNC:21308 | -
RE3241R: RE3241 | palmitoleoyl-CoA(4-) + malonyl-CoA(5-) => 3-oxo-cis-9-octadecenoyl-CoA | endoplasmic reticulum | - | HGNC:14416 or HGNC:14418 or HGNC:15829 or HGNC:21308 | -
RE3242R_f: RE3242 | 3-oxo-cis-9-octadecenoyl-CoA => 3(S)-hydroxy-cis-9-octadecenoyl-CoA | endoplasmic reticulum | - | - | -
RE3243R_f: RE3243 | 3(S)-hydroxy-cis-9-octadecenoyl-CoA => trans,cis-2,9-octadecadienoyl-CoA | endoplasmic reticulum | - | - | -
RE3244R_f: RE3244 | trans,cis-2,9-octadecadienoyl-CoA => oleoyl-CoA(4-) | endoplasmic reticulum | - | - | -
RE3224R: RE3224 | malonyl-CoA(5-) + oleoyl-CoA(4-) => 3-oxo-11-cis-eicosenoyl-CoA | endoplasmic reticulum | - | HGNC:14416 or HGNC:14418 or HGNC:15829 or HGNC:21308 | -
RE3227R_f: RE3227 | 3-oxo-11-cis-eicosenoyl-CoA => 3(S)-hydroxy-11-cis-eicosenoyl-CoA | endoplasmic reticulum | - | - | -
RE3228R_f: RE3228 | 3(S)-hydroxy-11-cis-eicosenoyl-CoA => trans,cis-2,11-eicosadienoyl-CoA | endoplasmic reticulum | - | - | -
RE3229R_f: RE3229 | trans,cis-2,11-eicosadienoyl-CoA => 11-cis-eicosenoyl-CoA | endoplasmic reticulum | - | - | -
RE3225R: RE3225 | 11-cis-eicosenoyl-CoA + malonyl-CoA(5-) => 3-oxo-13cis-docosenoyl-CoA | endoplasmic reticulum | - | HGNC:14416 or HGNC:14418 or HGNC:15829 or HGNC:21308 | -
RE3230R_f: RE3230 | 3-oxo-13cis-docosenoyl-CoA => 3(S)-hydroxy-13cis-docosenoyl-CoA | endoplasmic reticulum | - | - | -
RE3231R_f: RE3231 | 3(S)-hydroxy-13cis-docosenoyl-CoA => trans,cis-2,13-docosadienoyl-CoA | endoplasmic reticulum | - | - | -
RE3232R_f: RE3232 | trans,cis-2,13-docosadienoyl-CoA => cis-13-docosenoyl-CoA | endoplasmic reticulum | - | - | -
RE3226R: RE3226 | cis-13-docosenoyl-CoA + malonyl-CoA(5-) => 3-oxo-cis-15-tetracosaenoyl-CoA | endoplasmic reticulum | - | HGNC:14416 or HGNC:14418 or HGNC:15829 or HGNC:21308 | -
RE3234R_f: RE3234 | 3-oxo-cis-15-tetracosaenoyl-CoA => 3(S)-hydroxy-cis-15-tetracosaenoyl-CoA | endoplasmic reticulum | - | - | -
RE3235R_f: RE3235 | 3(S)-hydroxy-cis-15-tetracosaenoyl-CoA => trans,cis-2,15-tetracosadienoyl-CoA | endoplasmic reticulum | - | - | -
RE3236R_f: RE3236 | trans,cis-2,15-tetracosadienoyl-CoA => (15Z)-tetracosenoyl-CoA(4-) | endoplasmic reticulum | - | - | -
RE3236R_b: RE3236 | (15Z)-tetracosenoyl-CoA(4-) => trans,cis-2,15-tetracosadienoyl-CoA | endoplasmic reticulum | - | - | -
RE3235R_b: RE3235 | trans,cis-2,15-tetracosadienoyl-CoA => 3(S)-hydroxy-cis-15-tetracosaenoyl-CoA | endoplasmic reticulum | - | - | -
RE3234R_b: RE3234 | 3(S)-hydroxy-cis-15-tetracosaenoyl-CoA => 3-oxo-cis-15-tetracosaenoyl-CoA | endoplasmic reticulum | - | - | -
RE3232R_b: RE3232 | cis-13-docosenoyl-CoA => trans,cis-2,13-docosadienoyl-CoA | endoplasmic reticulum | - | - | -
RE3231R_b: RE3231 | trans,cis-2,13-docosadienoyl-CoA => 3(S)-hydroxy-13cis-docosenoyl-CoA | endoplasmic reticulum | - | - | -
RE3230R_b: RE3230 | 3(S)-hydroxy-13cis-docosenoyl-CoA => 3-oxo-13cis-docosenoyl-CoA | endoplasmic reticulum | - | - | -
RE3229R_b: RE3229 | 11-cis-eicosenoyl-CoA => trans,cis-2,11-eicosadienoyl-CoA | endoplasmic reticulum | - | - | -
RE3228R_b: RE3228 | trans,cis-2,11-eicosadienoyl-CoA => 3(S)-hydroxy-11-cis-eicosenoyl-CoA | endoplasmic reticulum | - | - | -
RE3227R_b: RE3227 | 3(S)-hydroxy-11-cis-eicosenoyl-CoA => 3-oxo-11-cis-eicosenoyl-CoA | endoplasmic reticulum | - | - | -
RE3244R_b: RE3244 | oleoyl-CoA(4-) => trans,cis-2,9-octadecadienoyl-CoA | endoplasmic reticulum | - | - | -
RE3243R_b: RE3243 | trans,cis-2,9-octadecadienoyl-CoA => 3(S)-hydroxy-cis-9-octadecenoyl-CoA | endoplasmic reticulum | - | - | -
RE3242R_b: RE3242 | 3(S)-hydroxy-cis-9-octadecenoyl-CoA => 3-oxo-cis-9-octadecenoyl-CoA | endoplasmic reticulum | - | - | -
r0678_f: Acyl-[acyl-carrier-protein]:malonyl-[acyl-carrier-protein] C-acyltransferase (decarboxylating) Fatty acid biosynthesis EC:2.3.1.85 | acetyl-[acyl-carrier protein] + carboxyacetyl-[acyl-carrier protein] => acyl-carrier protein + Acetoacetyl-ACP | cytoplasm | 2.3.1.85 | HGNC:3594 | -
r0678_b: Acyl-[acyl-carrier-protein]:malonyl-[acyl-carrier-protein] C-acyltransferase (decarboxylating) Fatty acid biosynthesis EC:2.3.1.85 | acyl-carrier protein + Acetoacetyl-ACP => acetyl-[acyl-carrier protein] + carboxyacetyl-[acyl-carrier protein] | cytoplasm | 2.3.1.85 | HGNC:3594 | -
r0713_f: dodecanoyl-[acyl-carrier-protein]:malonyl-[acyl-carrier-protein] C-acyltransferase (decarboxylating) Fatty acid biosynthesis EC:2.3.1.85 | Dodecanoyl-[acyl-carrier protein] + carboxyacetyl-[acyl-carrier protein] => acyl-carrier protein + 3-Oxotetradecanoyl-ACP | cytoplasm | 2.3.1.85 | HGNC:3594 | -
r0713_b: dodecanoyl-[acyl-carrier-protein]:malonyl-[acyl-carrier-protein] C-acyltransferase (decarboxylating) Fatty acid biosynthesis EC:2.3.1.85 | acyl-carrier protein + 3-Oxotetradecanoyl-ACP => Dodecanoyl-[acyl-carrier protein] + carboxyacetyl-[acyl-carrier protein] | cytoplasm | 2.3.1.85 | HGNC:3594 | -
r0712_f: Dodecanoyl-[acyl-carrier protein]: malonyl-CoA C-acyltransferase(decarboxylating, oxoacyl- and enoyl-reducing and thioester-hydrolysing) Fatty acid biosynthesis EC:2.3.1.85 | Dodecanoyl-[acyl-carrier protein] => (2E)-Dodecenoyl-ACP | cytoplasm | 2.3.1.85 | HGNC:3594 | -
r0712_b: Dodecanoyl-[acyl-carrier protein]: malonyl-CoA C-acyltransferase(decarboxylating, oxoacyl- and enoyl-reducing and thioester-hydrolysing) Fatty acid biosynthesis EC:2.3.1.85 | (2E)-Dodecenoyl-ACP => Dodecanoyl-[acyl-carrier protein] | cytoplasm | 2.3.1.85 | HGNC:3594 | -
r0770_b: (3R)-3-Hydroxybutanoyl-[acyl-carrier-protein] hydro-lyase Fatty acid biosynthesis EC:2.3.1.85 | (2E)-Dodecenoyl-ACP => D-3-Hydroxydodecanoyl-ACP | cytoplasm | 2.3.1.85 | HGNC:3594 | -
r0769_f: (3R)-3-Hydroxydodecanoyl-[acyl-carrier-protein]:NADP+ oxidoreductase Fatty acid biosynthesis EC:2.3.1.85 | D-3-Hydroxydodecanoyl-ACP => 3-Oxododecanoyl-ACP | cytoplasm | 2.3.1.85 | HGNC:3594 | -
r0768_b: Decanoyl-[acyl-carrier protein]:malonyl-[acyl-carrier-protein] C-acyltransferase (decarboxylating) Fatty acid biosynthesis EC:2.3.1.85 | acyl-carrier protein + 3-Oxododecanoyl-ACP => decanoyl-[acyl-carrier protein] + carboxyacetyl-[acyl-carrier protein] | cytoplasm | 2.3.1.85 | HGNC:3594 | -
r0767_f: Decanoyl-[acyl-carrier protein]:malonyl-CoA C-acyltransferase(decarboxylating, oxoacyl- and enoyl-reducing and thioester-hydrolysing) Fatty acid biosynthesis EC:2.3.1.85 | decanoyl-[acyl-carrier protein] => (2E)-Decenoyl-ACP | cytoplasm | 2.3.1.85 | HGNC:3594 | -
r0693_b: (3R)-3-Hydroxybutanoyl-[acyl-carrier-protein] hydro-lyase Fatty acid biosynthesis EC:2.3.1.85 | (2E)-Decenoyl-ACP => (R)-3-Hydroxydecanoyl-ACP | cytoplasm | 2.3.1.85 | HGNC:3594 | -
r0692_f: (3R)-3-Hydroxydecanoyl-[acyl-carrier-protein]:NADP+ oxidoreductase Fatty acid biosynthesis EC:2.3.1.85 | (R)-3-Hydroxydecanoyl-ACP => 3-Oxodecanoyl-ACP | cytoplasm | 2.3.1.85 | HGNC:3594 | -
r0692_b: (3R)-3-Hydroxydecanoyl-[acyl-carrier-protein]:NADP+ oxidoreductase Fatty acid biosynthesis EC:2.3.1.85 | 3-Oxodecanoyl-ACP => (R)-3-Hydroxydecanoyl-ACP | cytoplasm | 2.3.1.85 | HGNC:3594 | -
r0693_f: (3R)-3-Hydroxybutanoyl-[acyl-carrier-protein] hydro-lyase Fatty acid biosynthesis EC:2.3.1.85 | (R)-3-Hydroxydecanoyl-ACP => (2E)-Decenoyl-ACP | cytoplasm | 2.3.1.85 | HGNC:3594 | -
r0767_b: Decanoyl-[acyl-carrier protein]:malonyl-CoA C-acyltransferase(decarboxylating, oxoacyl- and enoyl-reducing and thioester-hydrolysing) Fatty acid biosynthesis EC:2.3.1.85 | (2E)-Decenoyl-ACP => decanoyl-[acyl-carrier protein] | cytoplasm | 2.3.1.85 | HGNC:3594 | -
r0768_f: Decanoyl-[acyl-carrier protein]:malonyl-[acyl-carrier-protein] C-acyltransferase (decarboxylating) Fatty acid biosynthesis EC:2.3.1.85 | decanoyl-[acyl-carrier protein] + carboxyacetyl-[acyl-carrier protein] => acyl-carrier protein + 3-Oxododecanoyl-ACP | cytoplasm | 2.3.1.85 | HGNC:3594 | -
r0760_b: butyryl-[acyl-carrier protein]:malonyl-[acyl-carrier-protein] C-acyltransferase (decarboxylating) Fatty acid biosynthesis EC:2.3.1.85 | acyl-carrier protein + 3-Oxohexanoyl-ACP => Butyryl-[acp] + carboxyacetyl-[acyl-carrier protein] | cytoplasm | 2.3.1.85 | HGNC:3594 | -
r0682_f: Butyryl-[acyl-carrier protein]:malonyl-CoA C-acyltransferase(decarboxylating, oxoacyl- and enoyl-reducing and thioester-hydrolysing) Fatty acid biosynthesis EC:2.1.3.85 | Butyryl-[acp] => But-2-enoyl-ACP | cytoplasm | 2.1.3.85 | HGNC:3594 | -
r0681_b: (3R)-3-Hydroxybutanoyl-[acyl-carrier-protein] hydro-lyase Fatty acid biosynthesis EC:2.3.1.85 | But-2-enoyl-ACP => (R)-3-Hydroxybutanoyl-ACP | cytoplasm | 2.3.1.85 | HGNC:3594 | -
r0681_f: (3R)-3-Hydroxybutanoyl-[acyl-carrier-protein] hydro-lyase Fatty acid biosynthesis EC:2.3.1.85 | (R)-3-Hydroxybutanoyl-ACP => But-2-enoyl-ACP | cytoplasm | 2.3.1.85 | HGNC:3594 | -
r0682_b: Butyryl-[acyl-carrier protein]:malonyl-CoA C-acyltransferase(decarboxylating, oxoacyl- and enoyl-reducing and thioester-hydrolysing) Fatty acid biosynthesis EC:2.1.3.85 | But-2-enoyl-ACP => Butyryl-[acp] | cytoplasm | 2.1.3.85 | HGNC:3594 | -
r0760_f: butyryl-[acyl-carrier protein]:malonyl-[acyl-carrier-protein] C-acyltransferase (decarboxylating) Fatty acid biosynthesis EC:2.3.1.85 | Butyryl-[acp] + carboxyacetyl-[acyl-carrier protein] => acyl-carrier protein + 3-Oxohexanoyl-ACP | cytoplasm | 2.3.1.85 | HGNC:3594 | -
r0764_b: hexanoyl-[acyl-carrier protein]:malonyl-[acyl-carrier-protein] C-acyltransferase (decarboxylating) Fatty acid biosynthesis EC:2.3.1.85 | acyl-carrier protein + 3-Oxooctanoyl-ACP => Hexanoyl-[acp] + carboxyacetyl-[acyl-carrier protein] | cytoplasm | 2.3.1.85 | HGNC:3594 | -
r0763_f: Hexanoyl-[acyl-carrier protein]:oxoacyl- and enoyl-reducing and thioester-hydrolysing) Fatty acid biosynthesis EC:2.3.1.85 | Hexanoyl-[acp] => (2E)-Hexenoyl-ACP | cytoplasm | 2.3.1.85 | HGNC:3594 | -
r0762_b: (3R)-3-Hydroxybutanoyl-[acyl-carrier-protein] hydro-lyase Fatty acid biosynthesis EC:2.3.1.85 | (2E)-Hexenoyl-ACP => D-3-Hydroxyhexanoyl-ACP | cytoplasm | 2.3.1.85 | HGNC:3594 | -
r0761_f: (3R)-3-Hydroxyhexanoyl-[acyl-carrier-protein]:NADP+ oxidoreductase Fatty acid biosynthesis EC:2.3.1.85 | D-3-Hydroxyhexanoyl-ACP => 3-Oxohexanoyl-ACP | cytoplasm | 2.3.1.85 | HGNC:3594 | -
r0761_b: (3R)-3-Hydroxyhexanoyl-[acyl-carrier-protein]:NADP+ oxidoreductase Fatty acid biosynthesis EC:2.3.1.85 | 3-Oxohexanoyl-ACP => D-3-Hydroxyhexanoyl-ACP | cytoplasm | 2.3.1.85 | HGNC:3594 | -
r0762_f: (3R)-3-Hydroxybutanoyl-[acyl-carrier-protein] hydro-lyase Fatty acid biosynthesis EC:2.3.1.85 | D-3-Hydroxyhexanoyl-ACP => (2E)-Hexenoyl-ACP | cytoplasm | 2.3.1.85 | HGNC:3594 | -
r0763_b: Hexanoyl-[acyl-carrier protein]:oxoacyl- and enoyl-reducing and thioester-hydrolysing) Fatty acid biosynthesis EC:2.3.1.85 | (2E)-Hexenoyl-ACP => Hexanoyl-[acp] | cytoplasm | 2.3.1.85 | HGNC:3594 | -
r0764_f: hexanoyl-[acyl-carrier protein]:malonyl-[acyl-carrier-protein] C-acyltransferase (decarboxylating) Fatty acid biosynthesis EC:2.3.1.85 | Hexanoyl-[acp] + carboxyacetyl-[acyl-carrier protein] => acyl-carrier protein + 3-Oxooctanoyl-ACP | cytoplasm | 2.3.1.85 | HGNC:3594 | -
r0766_b: Octanoyl-[acyl-carrier protein]:malonyl-[acyl-carrier-protein] C-acyltransferase (decarboxylating) Fatty acid biosynthesis EC:2.3.1.85 | acyl-carrier protein + 3-Oxodecanoyl-ACP => octanoyl-[acyl-carrier protein] + carboxyacetyl-[acyl-carrier protein] | cytoplasm | 2.3.1.85 | HGNC:3594 | -
r0765_f: Octanoyl-[acyl-carrier protein]:malonyl-CoA C-acyltransferase(decarboxylating, oxoacyl- and enoyl-reducing and thioester-hydrolysing) Fatty acid biosynthesis EC:2.3.1.85 | octanoyl-[acyl-carrier protein] => (2E)-Octenoyl-ACP | cytoplasm | 2.3.1.85 | HGNC:3594 | -
r0695_b: (3R)-3-Hydroxybutanoyl-[acyl-carrier-protein] hydro-lyase; (3R)-3-Hydroxyoctanoyl-[acyl-carrier-protein] hydro-lyase Fatty acid biosynthesis EC:2.3.1.85 | (2E)-Octenoyl-ACP => (R)-3-Hydroxyoctanoyl-ACP | cytoplasm | 2.3.1.85 | HGNC:3594 | -
r0694_f: (3R)-3-Hydroxyoctanoyl-[acyl-carrier-protein]:NADP+ oxidoreductase Fatty acid biosynthesis EC:2.3.1.85 | (R)-3-Hydroxyoctanoyl-ACP => 3-Oxooctanoyl-ACP | cytoplasm | 2.3.1.85 | HGNC:3594 | -
r0694_b: (3R)-3-Hydroxyoctanoyl-[acyl-carrier-protein]:NADP+ oxidoreductase Fatty acid biosynthesis EC:2.3.1.85 | 3-Oxooctanoyl-ACP => (R)-3-Hydroxyoctanoyl-ACP | cytoplasm | 2.3.1.85 | HGNC:3594 | -
r0695_f: (3R)-3-Hydroxybutanoyl-[acyl-carrier-protein] hydro-lyase; (3R)-3-Hydroxyoctanoyl-[acyl-carrier-protein] hydro-lyase Fatty acid biosynthesis EC:2.3.1.85 | (R)-3-Hydroxyoctanoyl-ACP => (2E)-Octenoyl-ACP | cytoplasm | 2.3.1.85 | HGNC:3594 | -
r0765_b: Octanoyl-[acyl-carrier protein]:malonyl-CoA C-acyltransferase(decarboxylating, oxoacyl- and enoyl-reducing and thioester-hydrolysing) Fatty acid biosynthesis EC:2.3.1.85 | (2E)-Octenoyl-ACP => octanoyl-[acyl-carrier protein] | cytoplasm | 2.3.1.85 | HGNC:3594 | -
r0766_f: Octanoyl-[acyl-carrier protein]:malonyl-[acyl-carrier-protein] C-acyltransferase (decarboxylating) Fatty acid biosynthesis EC:2.3.1.85 | octanoyl-[acyl-carrier protein] + carboxyacetyl-[acyl-carrier protein] => acyl-carrier protein + 3-Oxodecanoyl-ACP | cytoplasm | 2.3.1.85 | HGNC:3594 | -
r0772_b: Tetradecanoyl-[acyl-carrier protein]:malonyl-[acyl-carrier-protein] C-acyltransferase (decarboxylating) Fatty acid biosynthesis EC:2.3.1.85 | acyl-carrier protein + 3-Oxohexadecanoyl-ACP => carboxyacetyl-[acyl-carrier protein] + myristoyl-[acyl-carrier protein] | cytoplasm | 2.3.1.85 | HGNC:3594 | -
r0772_f: Tetradecanoyl-[acyl-carrier protein]:malonyl-[acyl-carrier-protein] C-acyltransferase (decarboxylating) Fatty acid biosynthesis EC:2.3.1.85 | carboxyacetyl-[acyl-carrier protein] + myristoyl-[acyl-carrier protein] => acyl-carrier protein + 3-Oxohexadecanoyl-ACP | cytoplasm | 2.3.1.85 | HGNC:3594 | -
r1313_b: 3-oxoacyl-ACP synthase, mitochondrial  Polyunsaturated fatty acid biosynthesis EC:2.3.1.85 | acyl-carrier protein + 3-Oxostearoyl-ACP => carboxyacetyl-[acyl-carrier protein] + palmitoyl-[acyl-carrier protein] | cytoplasm | 2.3.1.85 | HGNC:26063 | -
r1313_f: 3-oxoacyl-ACP synthase, mitochondrial  Polyunsaturated fatty acid biosynthesis EC:2.3.1.85 | carboxyacetyl-[acyl-carrier protein] + palmitoyl-[acyl-carrier protein] => acyl-carrier protein + 3-Oxostearoyl-ACP | cytoplasm | 2.3.1.85 | HGNC:26063 | -
r0773_f: Hexadecanoyl-[acyl-carrier protein:malonyl-CoA C-acyltransferase(decarboxylating, oxoacyl- and enoyl-reducing and thioester-hydrolysing) Fatty acid biosynthesis EC:2.3.1.85 | palmitoyl-[acyl-carrier protein] => trans-Hexadec-2-enoyl-[acp] | cytoplasm | 2.3.1.85 | HGNC:3594 | -
r0697_b: (3R)-3-Hydroxypalmitoyl-[acyl-carrier-protein] hydro-lyase Fatty acid biosynthesis EC:2.3.1.85 | trans-Hexadec-2-enoyl-[acp] => (R)-3-Hydroxypalmitoyl-ACP | cytoplasm | 2.3.1.85 | HGNC:3594 | -
r0696_f: (3R)-3-Hydroxypalmitoyl-[acyl-carrier-protein]:NADP+ oxidoreductase Fatty acid biosynthesis EC:2.3.1.85 | (R)-3-Hydroxypalmitoyl-ACP => 3-Oxohexadecanoyl-ACP | cytoplasm | 2.3.1.85 | HGNC:3594 | -
r0696_b: (3R)-3-Hydroxypalmitoyl-[acyl-carrier-protein]:NADP+ oxidoreductase Fatty acid biosynthesis EC:2.3.1.85 | 3-Oxohexadecanoyl-ACP => (R)-3-Hydroxypalmitoyl-ACP | cytoplasm | 2.3.1.85 | HGNC:3594 | -
r0697_f: (3R)-3-Hydroxypalmitoyl-[acyl-carrier-protein] hydro-lyase Fatty acid biosynthesis EC:2.3.1.85 | (R)-3-Hydroxypalmitoyl-ACP => trans-Hexadec-2-enoyl-[acp] | cytoplasm | 2.3.1.85 | HGNC:3594 | -
r0773_b: Hexadecanoyl-[acyl-carrier protein:malonyl-CoA C-acyltransferase(decarboxylating, oxoacyl- and enoyl-reducing and thioester-hydrolysing) Fatty acid biosynthesis EC:2.3.1.85 | trans-Hexadec-2-enoyl-[acp] => palmitoyl-[acyl-carrier protein] | cytoplasm | 2.3.1.85 | HGNC:3594 | -
r0691_f: (3R)-3-Hydroxybutanoyl-[acyl-carrier protein]:NADP+ oxidoreductase Fatty acid biosynthesis EC:2.3.1.85 | (R)-3-Hydroxybutanoyl-ACP => Acetoacetyl-ACP | cytoplasm | 2.3.1.85 | HGNC:3594 | -
r0691_b: (3R)-3-Hydroxybutanoyl-[acyl-carrier protein]:NADP+ oxidoreductase Fatty acid biosynthesis EC:2.3.1.85 | Acetoacetyl-ACP => (R)-3-Hydroxybutanoyl-ACP | cytoplasm | 2.3.1.85 | HGNC:3594 | -
r0769_b: (3R)-3-Hydroxydodecanoyl-[acyl-carrier-protein]:NADP+ oxidoreductase Fatty acid biosynthesis EC:2.3.1.85 | 3-Oxododecanoyl-ACP => D-3-Hydroxydodecanoyl-ACP | cytoplasm | 2.3.1.85 | HGNC:3594 | -
r0770_f: (3R)-3-Hydroxybutanoyl-[acyl-carrier-protein] hydro-lyase Fatty acid biosynthesis EC:2.3.1.85 | D-3-Hydroxydodecanoyl-ACP => (2E)-Dodecenoyl-ACP | cytoplasm | 2.3.1.85 | HGNC:3594 | -
r1315_f: fatty acid synthase  Polyunsaturated fatty acid biosynthesis EC:2.3.1.85 | 3-Hydroxystearoyl-ACP => (2E)-Octadecenoyl-ACP | cytoplasm | 2.3.1.85 | HGNC:3594 | -
r1316_f: fatty acid synthase  Polyunsaturated fatty acid biosynthesis EC:2.3.1.85 | (2E)-Octadecenoyl-ACP => Octadecanoyl-[acyl-carrier protein] | cytoplasm | 2.3.1.85 | HGNC:3594 | -
r1316_b: fatty acid synthase  Polyunsaturated fatty acid biosynthesis EC:2.3.1.85 | Octadecanoyl-[acyl-carrier protein] => (2E)-Octadecenoyl-ACP | cytoplasm | 2.3.1.85 | HGNC:3594 | -
r1315_b: fatty acid synthase  Polyunsaturated fatty acid biosynthesis EC:2.3.1.85 | (2E)-Octadecenoyl-ACP => 3-Hydroxystearoyl-ACP | cytoplasm | 2.3.1.85 | HGNC:3594 | -
RE0344M_f: RE0344 | stearoyl-CoA(4-) => stearate | mitochondrion | 3.1.2.2 | HGNC:18431 or HGNC:24157 | -
RE0344M_b: RE0344 | stearate => stearoyl-CoA(4-) | mitochondrion | 3.1.2.2 | HGNC:18431 or HGNC:24157 | -
RE0344X_f: RE0344 | stearoyl-CoA(4-) => stearate | peroxisome | 3.1.2.2 | HGNC:15919 or HGNC:19748 or HGNC:932 | -
RE0344X_b: RE0344 | stearate => stearoyl-CoA(4-) | peroxisome | 3.1.2.2 | HGNC:15919 or HGNC:19748 or HGNC:932 | -
RE0572N_f: RE0572 | trans-docos-2-enoyl-CoA => behenoyl-CoA(4-) | nucleus | 1.3.1.93 | - | -
RE0573N: RE0573 | behenoyl-CoA(4-) + malonyl-CoA(5-) => 3-oxotetracosanoyl-CoA | nucleus | 2.3.1.199 | - | -
RE0572N_b: RE0572 | behenoyl-CoA(4-) => trans-docos-2-enoyl-CoA | nucleus | 1.3.1.93 | - | -
RE0574C_f: RE0574 | 3-oxotetracosanoyl-CoA => 3-hydroxytetracosanoyl-CoA | cytoplasm | 1.1.1.330 | - | -
RE0575C_f: RE0575 | 3-hydroxytetracosanoyl-CoA => trans-tetracos-2-enoyl-CoA | cytoplasm | - | - | -
RE0576C_f: RE0576 | trans-tetracos-2-enoyl-CoA => tetracosanoyl-CoA(4-) | cytoplasm | - | - | -
RE0579C_f: RE0579 | tetracosanoyl-CoA(4-) => lignocerate | cytoplasm | 3.1.2.2 | HGNC:33128 or HGNC:33159 or HGNC:932 | -
RE0579C_b: RE0579 | lignocerate => tetracosanoyl-CoA(4-) | cytoplasm | 3.1.2.2 | HGNC:33128 or HGNC:33159 or HGNC:932 | -
RE0576C_b: RE0576 | tetracosanoyl-CoA(4-) => trans-tetracos-2-enoyl-CoA | cytoplasm | - | - | -
RE0575C_b: RE0575 | trans-tetracos-2-enoyl-CoA => 3-hydroxytetracosanoyl-CoA | cytoplasm | - | - | -
RE0574C_b: RE0574 | 3-hydroxytetracosanoyl-CoA => 3-oxotetracosanoyl-CoA | cytoplasm | 1.1.1.330 | - | -
RE0577M_f: RE0577 | icosanoyl-CoA => arachidate | mitochondrion | 3.1.2.2 | HGNC:18431 or HGNC:24157 | -
RE0577M_b: RE0577 | arachidate => icosanoyl-CoA | mitochondrion | 3.1.2.2 | HGNC:18431 or HGNC:24157 | -
RE0577X_f: RE0577 | icosanoyl-CoA => arachidate | peroxisome | 3.1.2.2 | HGNC:15919 or HGNC:19748 or HGNC:932 | -
RE0577X_b: RE0577 | arachidate => icosanoyl-CoA | peroxisome | 3.1.2.2 | HGNC:15919 or HGNC:19748 or HGNC:932 | -
RE0578C_f: RE0578 | behenoyl-CoA(4-) => behenate | cytoplasm | 3.1.2.2 | HGNC:33128 or HGNC:33159 or HGNC:932 | -
RE0578C_b: RE0578 | behenate => behenoyl-CoA(4-) | cytoplasm | 3.1.2.2 | HGNC:33128 or HGNC:33159 or HGNC:932 | -
RE0578M_f: RE0578 | behenoyl-CoA(4-) => behenate | mitochondrion | 3.1.2.2 | HGNC:18431 or HGNC:24157 | -
RE0578M_b: RE0578 | behenate => behenoyl-CoA(4-) | mitochondrion | 3.1.2.2 | HGNC:18431 or HGNC:24157 | -
RE0578X_f: RE0578 | behenoyl-CoA(4-) => behenate | peroxisome | 3.1.2.2 | HGNC:15919 or HGNC:19748 or HGNC:932 | -
RE0578X_b: RE0578 | behenate => behenoyl-CoA(4-) | peroxisome | 3.1.2.2 | HGNC:15919 or HGNC:19748 or HGNC:932 | -
RE0579M_f: RE0579 | tetracosanoyl-CoA(4-) => lignocerate | mitochondrion | 3.1.2.2 | HGNC:18431 or HGNC:24157 | -
RE0579M_b: RE0579 | lignocerate => tetracosanoyl-CoA(4-) | mitochondrion | 3.1.2.2 | HGNC:18431 or HGNC:24157 | -
RE0579X_f: RE0579 | tetracosanoyl-CoA(4-) => lignocerate | peroxisome | 3.1.2.2 | HGNC:15919 or HGNC:19748 or HGNC:932 | -
RE0579X_b: RE0579 | lignocerate => tetracosanoyl-CoA(4-) | peroxisome | 3.1.2.2 | HGNC:15919 or HGNC:19748 or HGNC:932 | -
RE0581C_f: RE0581 | 3-oxooctadecanoyl-CoA => 3-hydroxyoctadecanoyl-CoA | cytoplasm | 1.1.1.211, 1.1.1.330 | - | -
RE0581C_b: RE0581 | 3-hydroxyoctadecanoyl-CoA => 3-oxooctadecanoyl-CoA | cytoplasm | 1.1.1.211, 1.1.1.330 | - | -
RE0582N_f: RE0582 | 3-hydroxyoctadecanoyl-CoA => trans-2-octadecenoyl-CoA | nucleus | 4.2.1.134 | - | -
RE0583N: RE0583 | trans-2-octadecenoyl-CoA => stearoyl-CoA(4-) | nucleus | 1.3.1, 1.3.1.38, 1.3.1.93 | - | -
RE0582N_b: RE0582 | trans-2-octadecenoyl-CoA => 3-hydroxyoctadecanoyl-CoA | nucleus | 4.2.1.134 | - | -